Path2Models BMID000000142627: Histidine metabolism
Organism: Psychromonas sp. CNPT3
11 reactions and 10 genes.
The model assigns no subsystems; reactions are grouped by the KEGG pathway of their KEGG reaction, so a group may be only a fragment of its pathway. Arrows are two-way because the pipeline did not curate directions.

1. L-histidine ammonia-lyase (urocanate-forming), EC 4.3.1.3
   NH4(+) + trans-urocanate <-> L-histidine zwitterion  (intracellular)
   Genes: PCNPT3_00095

2. L-histidinal:NAD+ oxidoreductase, EC 1.1.1.23
   H2O + L-histidinal + NAD(+) <-> 2 H(+) + NADH(2-) + L-histidine zwitterion  (intracellular)
   Genes: PCNPT3_07380

3. L-Histidinol:NAD+ oxidoreductase, EC 1.1.1.23
   H(+) + NADH(2-) + L-histidinal <-> L-histidinol(1+) + NAD(+)  (intracellular)
   Genes: PCNPT3_07380

4. L-Histidinol-phosphate phosphohydrolase, EC 3.1.3.15
   L-histidinol(1+) + phosphate <-> L-histidinol phosphate(1-) + H2O  (intracellular)
   Genes: PCNPT3_07390

5. 5-Amino-2-oxopentanoate:2-oxoglutarate aminotransferase, EC 2.6.1.9
   3-(imidazol-4-yl)-2-oxopropyl phosphate(2-) + L-glutamate <-> L-histidinol phosphate(1-) + 2-oxoglutarate  (intracellular)
   Genes: PCNPT3_03340 or PCNPT3_07385

6. 1-(5-phospho-D-ribosyl)-ATP:diphosphate phospho-alpha-D-ribosyl-transferase, EC 2.4.2.17
   ATP + 5-phosphoribosyl diphosphate <-> diphosphate(3-) + 1-(5-phospho-D-ribosyl)-ATP  (intracellular)
   Genes: PCNPT3_07375

7. Phosphoribosyl-ATP pyrophosphohydrolase, EC 3.6.1.31
   H(+) + diphosphate(3-) + 1-(5-phosphoribosyl)-5'-AMP <-> 1-(5-phospho-D-ribosyl)-ATP + H2O  (intracellular)
   Genes: PCNPT3_07410

8. D-erythro-1-(Imidazol-4-yl)glycerol 3-phosphate hydro-lyase, EC 4.2.1.19
   3-(imidazol-4-yl)-2-oxopropyl phosphate(2-) + H2O <-> D-erythro-1-(imidazol-4-yl)glycerol 3-phosphate(2-)  (intracellular)
   Genes: PCNPT3_07390

9. R04558, EC 2.4.2.-, 4.1.3.-
   H(+) + D-erythro-1-(imidazol-4-yl)glycerol 3-phosphate(2-) + 5-amino-1-(5-phospho-D-ribosyl)imidazole-4-carboxamide(2-) + L-glutamate <-> 5-[(5-phospho-1-deoxy-D-ribulos-1-ylimino)methylamino]-1-(5-phospho-D-ribosyl)imidazole-4-carboxamide + L-glutamine zwitterion  (intracellular)
   Genes: PCNPT3_07405 or PCNPT3_07395

10. N-(5'-Phospho-D-ribosylformimino)-5-amino-1- (5''-phospho-D-ribosyl)-4-imidazolecarboxamide ketol-isomerase, EC 5.3.1.16
   1-(5-phospho-D-ribosyl)-5-[(5-phospho-D-ribosylamino)methylideneamino]imidazole-4-carboxamide(4-) <-> 5-[(5-phospho-1-deoxy-D-ribulos-1-ylimino)methylamino]-1-(5-phospho-D-ribosyl)imidazole-4-carboxamide  (intracellular)
   Genes: PCNPT3_07400

11. 1-(5-phospho-D-ribosyl)-AMP 1,6-hydrolase, EC 3.5.4.19
   1-(5-phospho-D-ribosyl)-5-[(5-phospho-D-ribosylamino)methylideneamino]imidazole-4-carboxamide(4-) <-> 1-(5-phosphoribosyl)-5'-AMP + H2O  (intracellular)
   Genes: PCNPT3_07410

Genes: PCNPT3_00095, PCNPT3_07375, PCNPT3_07380, PCNPT3_07390, PCNPT3_03340, PCNPT3_07385, PCNPT3_07400, PCNPT3_07410, PCNPT3_07405, PCNPT3_07395